Two-component system - Neisseria meningitidis M04-240196 (serogroup B)
KEGG pathway nmq02020
Organism: Neisseria meningitidis M04-240196 (serogroup B) (Prokaryotes > Bacteria > Betaproteobacteria > Neisseria)
The steps and any description are KEGG's general ones. This genome's genes are matched to them by orthology.
Class: Environmental Information Processing > Signal transduction

[Interactions and regulation (reference wiring, genes placed by orthology)]
  Nitrate/Nitrite is linked to NMBM04240196_0954 [narX] (relation type not given).
  NMBM04240196_0954 [narX] activates NMBM04240196_0953 [narL] by phosphorylation.
  glnD activates glnB.
  Nitrogen is linked to NMBM04240196_0117 [ntrY] (relation type not given).
  NMBM04240196_0117 [ntrY] activates NMBM04240196_0118 [ntrX] by phosphorylation.
  rpoN induces expression of NMBM04240196_0018 [pilA]/NMBM04240196_0022 [pilA]/NMBM04240196_0019 [pilA].
  NMBM04240196_0619 [regA] induces expression of petA, petB, NMBM04240196_1993 [CYC1], ccoN and ccoO.

[Genes]
  NMBM04240196_1633: protease Do [K04771; EC 3.4.21.107]
  dnaA (NMBM04240196_1838): chromosomal replication initiator protein DnaA [K02313]
  NMBM04240196_0954: sensor histidine kinase [K07673; EC 2.7.13.3]
  NMBM04240196_0953: DNA-binding response regulator, LuxR family [K07684]
  glnD (NMBM04240196_0997): protein-P-II uridylyltransferase [K00990; EC 2.7.7.59]
  glnB (NMBM04240196_1931): nitrogen regulatory protein P-II [K04751]
  glnA (NMBM04240196_0369): glutamine synthetase, type I [K01915; EC 6.3.1.2]
  NMBM04240196_0117: sensor histidine kinase [K13598; EC 2.7.13.3]
  NMBM04240196_0118: DNA-binding response regulator, Fis family [K13599]
  rpoN (NMBM04240196_0226): RNA polymerase sigma-54 factor [K03092]
  NMBM04240196_0018: fimbrial protein [K02650]
  NMBM04240196_0022: fimbrial protein [K02650]
  NMBM04240196_0019: pilin [K02650]
  NMBM04240196_0619: response regulator, Fis family [K15012]
  petA (NMBM04240196_1995): ubiquinol-cytochrome c reductase, iron-sulfur subunit [K00411; EC 7.1.1.8]
  petB (NMBM04240196_1994): ubiquinol-cytochrome-c reductase, cytochrome b [K00412]
  NMBM04240196_1993: cytochrome C1 family protein [K00413]
  ccoN (NMBM04240196_0511): cytochrome c oxidase, cbb3-type, subunit I [K00404; EC 7.1.1.9]
  ccoO (NMBM04240196_0512): cytochrome c oxidase, cbb3-type, subunit II [K00405]
  NMBM04240196_0499: putative type I secretion outer membrane protein, TolC family [K12340]
  ctrA (NMBM04240196_0078): capsule polysaccharide export outer membrane protein CtrA [K01991]
  ptpA (NMBM04240196_0933): protein-tyrosine-phosphatase, low molecular weight [K25307; EC 3.1.3.48]
